Automatically generated from KEGG database (eljungqvist/eciGEL): Lysine biosynthesis
Organism: an organism or community that the file does not name
18 reactions and 9 genes.

1. meso-2,6-diaminoheptanedioate carboxy-lyase (L-lysine-forming) (R00451), EC 4.1.1.20
   H+ + meso-2,6-Diaminoheptanedioate + 0.271377 prot_AKU25641.1 -> CO2 + L-Lysine  (cytosol)
   Genes: IB49_03300
   Note: Included by getKEGGModelForOrganism (using HMMs)

2. meso-2,6-diaminoheptanedioate carboxy-lyase (L-lysine-forming) (reversible) (R00451_REV), EC 4.1.1.20
   CO2 + L-Lysine + 0.0441956 prot_AKU25641.1 -> H+ + meso-2,6-Diaminoheptanedioate  (cytosol)
   Genes: IB49_03300
   Note: Included by getKEGGModelForOrganism (using HMMs)

3. LL-2,6-Diaminoheptanedioate 2-epimerase (reversible) (R02735_REV), EC 5.1.1.7
   meso-2,6-Diaminoheptanedioate + 0.244413 prot_AKU26226.1 -> LL-2,6-Diaminoheptanedioate  (cytosol)
   Genes: IB49_06885
   Note: Included by getKEGGModelForOrganism (using HMMs)

4. N6-Acetyl-LL-2,6-diaminoheptanedioate amidohydrolase (reversible) (R02733_REV), EC 3.5.1.47
   Acetate + LL-2,6-Diaminoheptanedioate + 0.462 prot_AKU27564.1 -> H2O + N6-Acetyl-LL-2,6-diaminoheptanedioate  (cytosol)
   Genes: IB49_15525
   Note: Included by getKEGGModelForOrganism (using HMMs)

5. N6-Acetyl-LL-2,6-diaminoheptanedioate amidohydrolase (R02733), EC 3.5.1.47
   H2O + N6-Acetyl-LL-2,6-diaminoheptanedioate + 0.155891 prot_AKU27564.1 -> Acetate + LL-2,6-Diaminoheptanedioate  (cytosol)
   Genes: IB49_15525
   Note: Included by getKEGGModelForOrganism (using HMMs)

6. N-Succinyl-LL-2,6-diaminoheptanedioate amidohydrolase (reversible) (R02734_REV), EC 3.5.1.18
   Succinate + LL-2,6-Diaminoheptanedioate + 1.56288 prot_AKU26109.1 -> H2O + N-Succinyl-LL-2,6-diaminoheptanedioate  (cytosol)
   Genes: IB49_06015
   Note: Included by getKEGGModelForOrganism (using HMMs)

7. N-Succinyl-LL-2,6-diaminoheptanedioate amidohydrolase (R02734), EC 3.5.1.18
   H2O + N-Succinyl-LL-2,6-diaminoheptanedioate + 2.25636 prot_AKU26109.1 -> Succinate + LL-2,6-Diaminoheptanedioate  (cytosol)
   Genes: IB49_06015
   Note: Included by getKEGGModelForOrganism (using HMMs)

8. LL-2,6-Diaminoheptanedioate 2-epimerase (R02735), EC 5.1.1.7
   LL-2,6-Diaminoheptanedioate + 0.0721786 prot_AKU26226.1 -> meso-2,6-Diaminoheptanedioate  (cytosol)
   Genes: IB49_06885
   Note: Included by getKEGGModelForOrganism (using HMMs)

9. LL-2,6-diaminoheptanedioate:2-oxoglutarate aminotransferase (R07613), EC 2.6.1.83
   2-Oxoglutarate + LL-2,6-Diaminoheptanedioate + 0.141925 prot_AKU27487.1 -> H2O + L-Glutamate + H+ + 2,3,4,5-Tetrahydrodipicolinate  (cytosol)
   Genes: IB49_15040
   Note: Included by getKEGGModelForOrganism (using HMMs)

10. (reversible) (R04467_REV), EC 2.6.1.-
   L-Glutamate + N-Acetyl-L-2-amino-6-oxopimelate + 0.0844096 prot_AKU26187.1 -> 2-Oxoglutarate + N6-Acetyl-LL-2,6-diaminoheptanedioate  (cytosol)
   Genes: IB49_06635
   Note: Included by getKEGGModelForOrganism (using HMMs)

11. Acetyl-L,L-diaminopimelate aminotransferase (R04467), EC 2.6.1.-
   2-Oxoglutarate + N6-Acetyl-LL-2,6-diaminoheptanedioate + 0.0824906 prot_AKU26187.1 -> L-Glutamate + N-Acetyl-L-2-amino-6-oxopimelate  (cytosol)
   Genes: IB49_06635
   Note: Included by getKEGGModelForOrganism (using HMMs)

12. N-Succinyl-L-2,6-diaminoheptanedioate:2-oxoglutarate amino-transferase (reversible) (R04475_REV_EXP_1), EC 2.6.1.17
   L-Glutamate + N-Succinyl-2-L-amino-6-oxoheptanedioate + 0.0563608 prot_AKU26187.1 -> 2-Oxoglutarate + N-Succinyl-LL-2,6-diaminoheptanedioate  (cytosol)
   Genes: IB49_06635
   Note: Included by getKEGGModelForOrganism (using HMMs)

13. N-Succinyl-L-2,6-diaminoheptanedioate:2-oxoglutarate amino-transferase (R04475_EXP_1), EC 2.6.1.17
   2-Oxoglutarate + N-Succinyl-LL-2,6-diaminoheptanedioate + 0.172658 prot_AKU26187.1 -> L-Glutamate + N-Succinyl-2-L-amino-6-oxoheptanedioate  (cytosol)
   Genes: IB49_06635
   Note: Included by getKEGGModelForOrganism (using HMMs)

14. N-Succinyl-L-2,6-diaminoheptanedioate:2-oxoglutarate amino-transferase (reversible) (R04475_REV_EXP_2), EC 2.6.1.17
   L-Glutamate + N-Succinyl-2-L-amino-6-oxoheptanedioate + 0.0330856 prot_AKU26914.1 -> 2-Oxoglutarate + N-Succinyl-LL-2,6-diaminoheptanedioate  (cytosol)
   Genes: IB49_11235
   Note: Included by getKEGGModelForOrganism (using HMMs)

15. N-Succinyl-L-2,6-diaminoheptanedioate:2-oxoglutarate amino-transferase (R04475_EXP_2), EC 2.6.1.17
   2-Oxoglutarate + N-Succinyl-LL-2,6-diaminoheptanedioate + 0.21649 prot_AKU26914.1 -> L-Glutamate + N-Succinyl-2-L-amino-6-oxoheptanedioate  (cytosol)
   Genes: IB49_11235
   Note: Included by getKEGGModelForOrganism (using HMMs)

16. Succinyl-CoA:2,3,4,5-tetrahydropyridine-2,6-dicarboxylate (R04365)
   H2O + Succinyl-CoA + 2,3,4,5-Tetrahydrodipicolinate + 0.000106645 prot_AKU27563.1 -> CoA + N-Succinyl-2-L-amino-6-oxoheptanedioate  (cytosol)
   Genes: IB49_15520

17. (1R,2S)-1-hydroxybutane-1,2,4-tricarboxylate:NAD+ oxidoreductase (decarboxylating); (R01934), EC 1.1.1.87, 1.1.1.286
   NAD+ + Homoisocitrate + 0.354725 prot_AKU25959.1 -> NADH + CO2 + 2-Oxoadipate  (cytosol)
   Genes: IB49_05165
   Note: Included by getKEGGModelForOrganism (using HMMs)

18. (1R,2S)-1-hydroxybutane-1,2,4-tricarboxylate:NAD+ oxidoreductase (decarboxylating); (reversible) (R01934_REV), EC 1.1.1.87, 1.1.1.286
   NADH + CO2 + 2-Oxoadipate + 0.900666 prot_AKU25959.1 -> NAD+ + Homoisocitrate  (cytosol)
   Genes: IB49_05165
   Note: Included by getKEGGModelForOrganism (using HMMs)

Genes: IB49_03300, IB49_05165, IB49_15525, IB49_06015, IB49_06885, IB49_15520, IB49_06635, IB49_11235, IB49_15040